AGORA2 Escherichia coli ETEC H10407: Lipopolysaccharide biosynthesis
Organism: Escherichia coli ETEC H10407
31 reactions and 29 genes.

- phosphate + Sucrose <=> D-Fructose + D-Glucose 1-phosphate in the cytosol. Glucosyltransferase IV, reversible (EC 2.4.1.-), encoded by WP_000810480.1. MetaNetX MNXR79288.
- D-Arabinose 5-phosphate + H2O + Phosphoenolpyruvate <=> 3-Deoxy-D-manno-octulosonate 8-phosphate + phosphate in the cytosol. 3-deoxy-D-manno-octulosonic-acid 8-phosphate synthease, reversible (EC 2.5.1.55), encoded by ETEC_RS07215. MetaNetX MNXR3176.
- H2O + 3-Deoxy-D-manno-octulosonate 8-phosphate => 3-Deoxy-D-manno-2-octulosonate + phosphate in the cytosol. 3-deoxy-manno-octulosonate-8-phosphatase (EC 3.1.3.45), encoded by ETEC_RS18820. MetaNetX MNXR3175.
- CTP + 3-Deoxy-D-manno-2-octulosonate => CMP-3-deoxy-D-manno-octulosonate + Diphosphate in the cytosol. 3-deoxy-manno-octulosonate cytidylyltransferase (EC 2.7.7.38), encoded by (WP_000011603.1 or ETEC_RS05375) or (ETEC_RS00895 or ETEC_RS08095 or WP_000922446.1). MetaNetX MNXR69298.
- CMP-3-deoxy-D-manno-octulosonate + KDO-lipid IV(A) <=> CMP + H+ + KDO(2)-lipid IV(A) in the cytosol. 3-deoxy-D-manno-octulosonic acid transferase (EC 2.4.99.13), no gene assigned. MetaNetX MNXR3620.
- Dodecanoyl-ACP (n-C12:0ACP) + KDO(2)-lipid IV(A) => acyl carrier protein + KDO(2)-lipid IV(A) with laurate in the cytosol. Endotoxin Synthesis (lauroyl transferase) (EC 2.3.1.-), encoded by ETEC_RS13570 or ETEC_RS10280 or ETEC_RS06125. MetaNetX MNXR37169.
- KDO(2)-lipid IV(A) with laurate + Myristoyl-ACP (n-C14:0ACP) => acyl carrier protein + KDO(2)-lipid (A) in the cytosol. Endotoxin Synthesis (myristoyl transferase) (EC 2.3.1.-), no gene assigned. MetaNetX MNXR26675.
- ADP-L-glycero-D-manno-heptose + KDO(2)-lipid (A) => ADP + H+ + heptosyl-kdo2-lipidA in the cytosol. heptosyltransferase I (LPS core synthesis) (EC 2.4.1.-), encoded by ETEC_RS21010. MetaNetX MNXR2941.
- ADP-L-glycero-D-manno-heptose + heptosyl-kdo2-lipidA => ADP + H+ + heptosyl-heptosyl-kdo2-lipidA in the cytosol. heptosyltransferase II (LPS core synthesis) (EC 2.4.1.-), encoded by ETEC_RS21005. MetaNetX MNXR2942.
- ATP + heptosyl-heptosyl-kdo2-lipidA => ADP + H+ + phospho-heptosyl-heptosyl-kdo2-lipidA in the cytosol. LPS heptose kinase I (LPS core synthesis) (EC 2.7.1.166), encoded by ETEC_RS21045. MetaNetX MNXR69227.
- ADP-L-glycero-D-manno-heptose + phospho-heptosyl-heptosyl-kdo2-lipidA => ADP + H+ + heptosyl-phospho-heptosyl-heptosyl-kdo2-lipidA in the cytosol. heptosyltransferase III (LPS core synthesis) (EC 2.4.1.-), encoded by ETEC_RS21055. MetaNetX MNXR83108.
- ATP + heptosyl-phospho-heptosyl-heptosyl-kdo2-lipidA => ADP + H+ + phospho-heptosyl-phospho-heptosyl-heptosyl-kdo2-lipidA in the cytosol. LPS heptose kinase II (LPS core synthesis) (EC 2.7.1.167), encoded by ETEC_RS21030. MetaNetX MNXR69228.
- CMP-3-deoxy-D-manno-octulosonate + phospho-heptosyl-phospho-heptosyl-heptosyl-kdo2-lipidA => CMP + H+ + kdo-phospho-heptosyl-phospho-heptosyl-heptosyl-kdo2-lipidA in the cytosol. 3-deoxy-D-manno-octulosonic acid transferase III (LPS core biosynthesis) (EC 2.4.99.12), no gene assigned. MetaNetX MNXR69478.
- dTDP-L-rhamnose + kdo-phospho-heptosyl-phospho-heptosyl-heptosyl-kdo2-lipidA => dTDP + H+ + inner core oligosaccharide lipid A (E coli) in the cytosol. rhamnosyltransferase I (LPS core biosynthesis) (EC 2.4.1.-), no gene assigned. MetaNetX MNXR94267.
- inner core oligosaccharide lipid A (E coli) + UDPglucose => glucosyl-inner core oligosaccharide lipid A + H+ + UDP in the cytosol. glucosyltransferase I (LPS core synthesis) (EC 2.4.1.-), encoded by ETEC_RS21050. MetaNetX MNXR94192.
- glucosyl-inner core oligosaccharide lipid A + UDPglucose => galactosyl-glucosyl-inner core oligosaccharide lipid A + H+ + UDP in the cytosol. galactosyltransferase I (LPS core synthesis) (EC 2.4.1.-), no gene assigned. MetaNetX MNXR69104.
- galactosyl-glucosyl-inner core oligosaccharide lipid A + UDPglucose => glucosyl-galactosyl-glucosyl-inner core oligosaccharide lipid A + H+ + UDP in the cytosol. glucosyltransferase II (LPS core synthesis) (EC 2.4.1.-), no gene assigned. MetaNetX MNXR69158.
- glucosyl-galactosyl-glucosyl-inner core oligosaccharide lipid A + UDPglucose => glucosyl-glucosyl-galactosyl-glucosyl-inner core oligosaccharide lipid A + H+ + UDP in the cytosol. glucosyltransferase III (LPS core synthesis) (EC 2.4.1.-), encoded by ETEC_RS21025. MetaNetX MNXR69159.
- ADP-L-glycero-D-manno-heptose + glucosyl-glucosyl-galactosyl-glucosyl-inner core oligosaccharide lipid A => ADP + core oligosaccharide lipid A + H+ in the cytosol. heptosyltransferase IV (LPS core synthesis) (EC 2.4.1.56), no gene assigned. MetaNetX MNXR83109.
- CMP-3-deoxy-D-manno-octulosonate + 2,3,23-Tetrakis(beta-hydroxymyristoyl)-D-glucosaminyl-1,6-beta-D-glucosamine 1,4-bisphosphate => CMP + H+ + KDO-lipid IV(A) in the cytosol. 3-deoxy-D-manno-octulosonic acid transferase (EC 2.4.99.12), no gene assigned. MetaNetX MNXR3619.
- Sedoheptulose 7-phosphate <=> D-Glycero-D-manno-heptose 7-phosphate in the cytosol. sedoheptulose 7-phosphate isomerase (reversible) (EC 5.3.1.-), no gene assigned. MetaNetX MNXR19002.
- ATP + D-Glycero-D-manno-heptose 7-phosphate => ADP + D-Glycero-D-manno-heptose 1,7-bisphosphate + H+ in the cytosol. D-glycero-D-manno-heptose 7-phosphate kinase (EC 2.7.1.167, 2.7.7.70), no gene assigned. MetaNetX MNXR58824.
- D-Glycero-D-manno-heptose 1,7-bisphosphate + H2O => D-Glycero-D-manno-heptose 1-phosphate + phosphate in the cytosol. D-glycero-D-manno-heptose 1,7-bisphosphate phosphatase (EC 3.1.3.82, 3.1.3.83), encoded by ETEC_RS01025 or WP_001299673.1. MetaNetX MNXR2786.
- ATP + D-Glycero-D-manno-heptose 1-phosphate + H+ => ADP-D-glycero-D-manno-heptose + Diphosphate in the cytosol. D-glycero-D-manno-hepose 1-phosphate adenyltransferase (EC 2.7.1.167, 2.7.7.70), no gene assigned. MetaNetX MNXR74523.
- ADP-D-glycero-D-manno-heptose => ADP-L-glycero-D-manno-heptose in the cytosol. ADP-D-glycero-D-manno-heptose epimerase (EC 5.1.3.20), encoded by ETEC_RS21000. MetaNetX MNXR74422.
- dTDP-4-dehydro-6-deoxy-L-mannose(2-) + H+ + NADPH <=> dTDP-L-rhamnose + NADP+ in the cytosol. dTDP-4-dehydrorhamnose reductase, reversible (EC 1.1.1.133), no gene assigned. MetaNetX MNXR69950.
- H2O + UDP-3-O-(3-hydroxytetradecanoyl)-N-acetylglucosamine => Acetate + UDP-3-O-(3-hydroxytetradecanoyl)-D-glucosamine in the cytosol. UDP-3-O-acetylglucosamine deacetylase (EC 3.5.1.108), encoded by ETEC_RS00500 or WP_000595482.1. MetaNetX MNXR56025.
- (R)-3-Hydroxytetradecanoyl-[acyl-carrier protein] + UDP-3-O-(3-hydroxytetradecanoyl)-D-glucosamine => acyl carrier protein + H+ + UDP-2,3-bis(3-hydroxytetradecanoyl)glucosamine in the cytosol. UDP-3-O-(3-hydroxymyristoyl)glucosamine acyltransferase (EC 2.3.1.191), encoded by ETEC_RS00915. MetaNetX MNXR38093.
- 2,3-Bis(3-hydroxytetradecanoyl)-beta-D-glucosaminyl 1-phosphate + UDP-2,3-bis(3-hydroxytetradecanoyl)glucosamine => H+ + Lipid A Disaccharide + UDP in the cytosol. Lipid A disaccaride synthase (EC 2.4.1.182), encoded by WP_000139667.1 or ETEC_RS00930. MetaNetX MNXR55674.
- ATP + Lipid A Disaccharide => ADP + H+ + 2,3,23-Tetrakis(beta-hydroxymyristoyl)-D-glucosaminyl-1,6-beta-D-glucosamine 1,4-bisphosphate in the cytosol. Tetraacyldisaccharide 4kinase (EC 2.7.1.130), encoded by ETEC_RS05360 or WP_000570539.1. MetaNetX MNXR5010.
- H2O + UDP-2,3-bis(3-hydroxytetradecanoyl)glucosamine => 2 H+ + 2,3-Bis(3-hydroxytetradecanoyl)-beta-D-glucosaminyl 1-phosphate + UMP in the cytosol. UDP-sugar hydrolase (EC 3.6.1.45), encoded by ETEC_RS03070. MetaNetX MNXR5314.